# 1-Acyl-sn-glycero-3-phosphoglycerol (N-C16:0) metabolism (SMP0694954)

Organism: Alcaligenes faecalis
Category: Metabolite Pathway / Metabolic
Propagated by homology from SMP0653502

## Summary
The metabolism of 1-Acyl-sn-glycero-3-phosphoethanolamine compounds represents a tightly coordinated sequence of biosynthetic and degradative processes that connect lipid metabolism with central carbon pathways such as glycolysis. The pathway typically begins with the formation of glycerol 3-phosphate, generated through the NADPH-dependent reduction of dihydroxyacetone phosphate (DHAP) by glycerol-3-phosphate dehydrogenase, linking the lipid pathway to glycolytic intermediates. This glycerol 3-phosphate then serves as a foundational scaffold for phospholipid biosynthesis. In the first acylation step, glycerol-3-phosphate acyltransferase transfers an acyl group from a corresponding acyl-CoA (such as lauroyl-, myristoyl-, or palmitoyl-CoA) to the sn-1 position, producing a lysophosphatidic acid (LysoPA) species. A second acyl chain, typically unsaturated, is added at the sn-2 position by 1-acylglycerol-3-phosphate O-acyltransferase, forming a fully acylated phosphatidic acid (PA). This PA is then activated by CDP-diglyceride synthetase using cytidine triphosphate (CTP) to yield CDP-diacylglycerol (CDP-DG), a key intermediate in the biosynthesis of phospholipids. Through the action of phosphatidylserine synthase, L-serine is incorporated to form phosphatidylserine (PS), which is subsequently decarboxylated by phosphatidylserine decarboxylase to produce phosphatidylethanolamine (PE). This PE can then undergo N-acylation of its ethanolamine headgroup, catalyzed by phospholipase A1, which transfers an additional acyl group (often saturated) from an acyl-CoA to form 1-Acyl-sn-glycero-3-phosphoethanolamine (N-acyl-PE). At this point, the N-acyl-PE molecule may function as a membrane-associated signaling or structural lipid. However, it can also be routed back into central metabolism. Glycerophosphoryl diester phosphodiesterase hydrolyzes the compound to yield 1-acyl-sn-glycerol 3-phosphate, ethanolamine, and a proton. The liberated ethanolamine is further catabolized by ethanolamine ammonia-lyase, which converts it into acetaldehyde and ammonia. Acetaldehyde is then oxidized by acetaldehyde dehydrogenase in the presence of NAD⁺ and Coenzyme A to form acetyl-CoA, a core metabolic intermediate that feeds directly into the TCA cycle or glycolysis via the acetyl-CoA.